M_xanthus_model_V3_hdca (BondonMickael/M_xanthus-E_coli-Predation): Fructose and mannose metabolism
Organism: an organism or community that the file does not name
8 reactions and 9 genes.
The model file names no subsystems; reactions are grouped by the subsystem or pathway that their identifiers have in BiGG, VMH, KEGG or MetaCyc, so a group may be only a fragment of its pathway.

reaction | equation | compartment | EC | gene rule | PMID
rxn06578_c: Protein-N(pai)-phosphohistidine:sugar N(pai)-phosphotransferase | Protein N-pros-phosphohistidine + L-Sorbose ⇌ L-Sorbose 1P + Protein histidine | cytosol | 2.7.1.69 | MXAN_6533 | -
rxn01492_c: ATP:D-fructose-1-phosphate 6-phosphotransferase | ATP + D-fructose-1-phosphate → ADP + D-fructose-1,6-bisphosphate + H+ | cytosol | 2.7.1.56 | MXAN_2372 | -
rxn01620_c: L-Fuculose-1-phosphate lactaldehyde-lyase | L-Fuculose1-phosphate ⇌ Glycerone-phosphate + L-Lactaldehyde | cytosol | 4.1.2.17 | MXAN_6384 | -
rxn00634_c: D-Glucitol:NAD+ 2-oxidoreductase | NAD + Sorbitol ⇌ D-Fructose + H+ + NADH | cytosol | 1.1.1.14, 1.1.1.15 | MXAN_6159 | -
rxn01329_c: D-Mannose 6-phosphate 1,6-phosphomutase | D-mannose-6-phosphate ⇌ D-Mannose1-phosphate | cytosol | 5.4.2.8 | MXAN_6499 and MXAN_3503 | -
rxn00641_c: GTP:alpha-D-mannose-1-phosphate guanylyltransferase | GTP + D-Mannose1-phosphate → GDP-mannose + PPi | cytosol | 2.7.7.13 | MXAN_6501 | -
rxn00642_c: GDP-mannose 4,6-hydro-lyase (GDP-4-dehydro-6-deoxy-D-mannose-forming) [c] | GDP-mannose → GDP-4-dehydro-D-rhamnose + H2O | cytosol | 4.2.1.47 | MXAN_5327 and MXAN_5328 | -
rxn00640_c: GDP:D-mannose-1-phosphate guanylyltransferase | GDP + D-Mannose1-phosphate → GDP-mannose + Phosphate | cytosol | 2.7.7.22 | MXAN_6501 | -